Path2Models BMID000000141396: Pyrimidine metabolism
Organism: Liberibacter asiaticus (strain psy62)
39 reactions and 33 genes.
The model assigns no subsystems; reactions are grouped by the KEGG pathway of their KEGG reaction, so a group may be only a fragment of its pathway. Arrows are two-way because the pipeline did not curate directions.

1. ATP:UMP phosphotransferase (MNXR56029_i), EC 2.7.4.14, 2.7.4.22, 2.7.4.25, 2.7.4.4
   UDP + ADP <=> ATP + UMP(2-)  (intracellular)
   Genes: CLIBASIA_03340 or CLIBASIA_01710
   KEGG R00158

2. Uridine 5'-monophosphate phosphohydrolase (MNXR3875_i), EC 3.1.3.1, 3.1.3.2, 3.1.3.25, 3.1.3.31, 3.1.3.5, 3.1.4.16
   H2O + UMP(2-) <=> uridine + phosphate  (intracellular)
   Genes: CLIBASIA_02840
   KEGG R00963

3. orotidine-5'-phosphate carboxy-lyase (UMP-forming) (MNXR3967_i), EC 4.1.1.23
   H(+) + orotidine 5'-phosphate(3-) <=> CO(2) + UMP(2-)  (intracellular)
   Genes: CLIBASIA_01690
   KEGG R00965

4. Uridine triphosphate pyrophosphohydrolase (MNXR3903_i), EC 3.1.3.31, 3.1.4.1, 3.6.1.19, 3.6.1.23, 3.6.1.8, 3.6.1.9
   H(+) + diphosphate(3-) + UMP(2-) <=> UTP (3-) + H2O  (intracellular)
   Genes: CLIBASIA_02580
   KEGG R00662

5. UTP:RNA uridylyltransferase (MNXR59158_i), EC 2.7.7.48, 2.7.7.52, 2.7.7.6
   diphosphate(3-) + A 3'-phosphopolynucleotide <=> UTP (3-) + A 3'-phosphopolynucleotide  (intracellular)
   Genes: CLIBASIA_00105 or CLIBASIA_00110 or CLIBASIA_00610 or CLIBASIA_04180
   KEGG R00443

6. polyribonucleotide:phosphate uridylyltransferase (MNXR59153_i), EC 2.7.7.8
   UDP + A 3'-phosphopolynucleotide <=> A 3'-phosphopolynucleotide + phosphate  (intracellular)
   Genes: CLIBASIA_03375
   KEGG R00438

7. CTP:RNA cytidylyltransferase (DNA-directed) (MNXR59157_i), EC 2.7.7.48, 2.7.7.6
   A 3'-phosphopolynucleotide + CTP(3-) <=> diphosphate(3-) + A 3'-phosphopolynucleotide  (intracellular)
   Genes: CLIBASIA_00105 or CLIBASIA_00110 or CLIBASIA_00610 or CLIBASIA_04180
   KEGG R00442

8. polyribonucleotide:phosphate cytidylyltransferase (MNXR59155_i), EC 2.7.7.8
   CDP + A 3'-phosphopolynucleotide <=> A 3'-phosphopolynucleotide + phosphate  (intracellular)
   Genes: CLIBASIA_03375
   KEGG R00440

9. Orotidine-5'-phosphate:diphosphate phospho-alpha-D-ribosyl-transferase (MNXR55810_i), EC 2.4.2.10
   orotate + 5-phosphoribosyl diphosphate <=> diphosphate(3-) + orotidine 5'-phosphate(3-)  (intracellular)
   Genes: CLIBASIA_04565
   KEGG R01870

10. Deoxycytidine triphosphate:DNA deoxynucleotidyltransferase (DNA-directed) (MNXR14584_i), EC 2.7.7.7
   diphosphate(3-) + DNA <=> dCTP(3-) + DNA  (intracellular)
   Genes: CLIBASIA_00510 or CLIBASIA_00810 or CLIBASIA_01380 or CLIBASIA_01695 or CLIBASIA_03475 or CLIBASIA_03545
   KEGG R00377

11. ATP:dCDP phosphotransferase (MNXR55764_i), EC 2.7.4.6
   H(+) + ATP + dCDP <=> dCTP(3-) + ADP  (intracellular)
   Genes: CLIBASIA_01375
   KEGG R02326

12. dCTP aminohydrolase (MNXR1475_i), EC 3.5.4.13, 3.5.4.14
   H(+) + H2O + dCTP(3-) <=> NH4(+) + dUTP(3-)  (intracellular)
   Genes: CLIBASIA_01825
   KEGG R02325

13. dUTP nucleotidohydrolase (MNXR1816_i), EC 3.6.1.19, 3.6.1.23
   H2O + dUTP(3-) <=> H(+) + diphosphate(3-) + dUMP  (intracellular)
   Genes: CLIBASIA_04635 or CLIBASIA_02580
   KEGG R02100

14. ATP:dUMP phosphotransferase (MNXR56041_i), EC 2.7.4.14, 2.7.4.22, 2.7.4.25, 2.7.4.4, 2.7.4.9, 2.7.4.-
   dUDP + ADP <=> dUMP + ATP  (intracellular)
   Genes: CLIBASIA_00515
   KEGG R02098

15. 5,10-Methylenetetrahydrofolate:dUMP C-methyltransferase (MNXR5095_i), EC 2.1.1.45
   (6R)-5,10-methylenetetrahydrofolate + dUMP <=> dTMP + dihydrofolate(2-)  (intracellular)
   Genes: CLIBASIA_04275
   KEGG R02101

16. ATP:dTMP phosphotransferase (MNXR55303_i), EC 2.7.4.12, 2.7.4.9
   dTDP + ADP <=> dTMP + ATP  (intracellular)
   Genes: CLIBASIA_00515
   KEGG R02094

17. Thymidylate 5'-phosphohydrolase (MNXR3878_i), EC 3.1.3.35, 3.1.3.5
   H2O + dTMP <=> thymidine + phosphate  (intracellular)
   Genes: CLIBASIA_02840
   KEGG R01569

18. deoxythymidine triphosphate:DNA deoxynucleotidyltransferase (DNA-directed) (MNXR14585_i), EC 2.7.7.7
   diphosphate(3-) + DNA <=> dTTP(3-) + DNA  (intracellular)
   Genes: CLIBASIA_00510 or CLIBASIA_00810 or CLIBASIA_01380 or CLIBASIA_01695 or CLIBASIA_03475 or CLIBASIA_03545
   KEGG R00378

19. ATP:dTDP phosphotransferase (MNXR55761_i), EC 2.7.4.6
   H(+) + dTDP + ATP <=> dTTP(3-) + ADP  (intracellular)
   Genes: CLIBASIA_01375
   KEGG R02093

20. ATP:dUDP phosphotransferase (MNXR55763_i), EC 2.7.4.6
   H(+) + ATP + dUDP <=> dUTP(3-) + ADP  (intracellular)
   Genes: CLIBASIA_01375
   KEGG R02331

21. CTP aminohydrolase (MNXR1476_i), EC 3.5.4.13
   H(+) + H2O + CTP(3-) <=> UTP (3-) + NH4(+)  (intracellular)
   Genes: CLIBASIA_01825
   KEGG R00568

22. UTP:ammonia ligase (ADP-forming) (MNXR1317_i), EC 6.3.4.2
   2 H(+) + CTP(3-) + ADP + phosphate <=> UTP (3-) + NH4(+) + ATP  (intracellular)
   Genes: CLIBASIA_00400
   KEGG R00571

23. ATP:UDP phosphotransferase (MNXR55759_i), EC 2.7.4.6
   H(+) + UDP + ATP <=> UTP (3-) + ADP  (intracellular)
   Genes: CLIBASIA_01375
   KEGG R00156

24. UTP:L-glutamine amido-ligase (ADP-forming) (MNXR32700_i), EC 6.3.4.2
   2 H(+) + CTP(3-) + ADP + L-glutamate + phosphate <=> UTP (3-) + H2O + ATP + L-glutamine zwitterion  (intracellular)
   Genes: CLIBASIA_00400
   KEGG R00573

25. hydrogen-carbonate:L-glutamine amido-ligase (ADP-forming, carbamate-phosphorylating) (MNXR33037_i), EC 6.3.5.5
   H2O + 2 ATP + L-glutamine zwitterion + bicarbonate <=> 2 H(+) + carbamoyl phosphate(2-) + 2 ADP + L-glutamate + phosphate  (intracellular)
   Genes: CLIBASIA_01525 or CLIBASIA_01620
   KEGG R00575

26. carbamoyl-phosphate:L-aspartate carbamoyltransferase (MNXR856_i), EC 2.1.3.2
   H(+) + N-carbamoyl-L-aspartate(2-) + phosphate <=> carbamoyl phosphate(2-) + L-aspartate(1-)  (intracellular)
   Genes: CLIBASIA_00925
   KEGG R01397

27. (S)-dihydroorotate:fumarate oxidoreductase (MNXR9364_i), EC 1.3.98.1
   orotate + succinate(2-) <=> (S)-dihydroorotate + fumarate(2-)  (intracellular)
   Genes: CLIBASIA_01595
   KEGG R01867

28. (S)-dihydroorotate amidohydrolase (MNXR1576_i), EC 3.5.2.3
   H2O + (S)-dihydroorotate <=> H(+) + N-carbamoyl-L-aspartate(2-)  (intracellular)
   Genes: CLIBASIA_00930 or CLIBASIA_04570
   KEGG R01993

29. (S)-dihydroorotate:quinone oxidoreductase (MNXR59294_i), EC 1.3.5.2
   orotate + a quinol <=> a quinone + (S)-dihydroorotate  (intracellular)
   Genes: CLIBASIA_01595
   KEGG R01868

30. (S)-dihydroorotate:NAD+ oxidoreductase (MNXR5700_i), EC 1.3.1.14, 1.3.3.2, 1.3.99.11
   H(+) + NADH(2-) + orotate <=> (S)-dihydroorotate + NAD(+)  (intracellular)
   Genes: CLIBASIA_01595
   KEGG R01869

31. ATP:CDP phosphotransferase (MNXR55760_i), EC 2.7.4.3, 2.7.4.6
   H(+) + CDP + ATP <=> CTP(3-) + ADP  (intracellular)
   Genes: CLIBASIA_01375
   KEGG R00570

32. ATP:CMP phosphotransferase (MNXR55182_i), EC 2.7.4.14, 2.7.4.25, 2.7.4.3
   CDP + ADP <=> ATP + CMP  (intracellular)
   Genes: CLIBASIA_01710
   KEGG R00512

33. Cytidine-5'-monophosphate phosphohydrolase (MNXR3877_i), EC 3.1.3.1, 3.1.3.2, 3.1.3.5
   H2O + CMP <=> cytidine + phosphate  (intracellular)
   Genes: CLIBASIA_02840
   KEGG R00511

34. 2'-Deoxyuridine 5'-diphosphate:oxidized-thioredoxin 2'-oxidoreductase (MNXR55892_i), EC 1.17.4.1
   thioredoxin + UDP <=> thioredoxin disulfide + H2O + dUDP  (intracellular)
   Genes: CLIBASIA_01945 or CLIBASIA_03700 or CLIBASIA_04325
   KEGG R02018

35. NADPH:oxidized-thioredoxin oxidoreductase (MNXR5117_i), EC 1.6.4.5, 1.8.1.9
   H(+) + thioredoxin disulfide + NADPH <=> thioredoxin + NADP(+)  (intracellular)
   Genes: CLIBASIA_00840
   KEGG R02016

36. 2'-Deoxycytidine diphosphate:oxidized-thioredoxin 2'-oxidoreductase (MNXR55890_i), EC 1.17.4.1
   thioredoxin + CDP <=> thioredoxin disulfide + H2O + dCDP  (intracellular)
   Genes: CLIBASIA_01945 or CLIBASIA_03700 or CLIBASIA_04325
   KEGG R02024

37. ATP:dCMP phosphotransferase (MNXR55188_i), EC 2.7.4.14, 2.7.4.25, 2.7.4.-
   dCDP + ADP <=> dCMP(2-) + ATP  (intracellular)
   Genes: CLIBASIA_01710
   KEGG R01665

38. 2'-Deoxycytidine 5'-monophosphate phosphohydrolase (MNXR3876_i), EC 3.1.3.-, 3.1.3.5
   H2O + dCMP(2-) <=> 2'-deoxycytidine + phosphate  (intracellular)
   Genes: CLIBASIA_02840
   KEGG R01664

39. dCDP nucleotidohydrolase (MNXR55753_i), EC 3.6.1.12, 3.6.1.15, 3.6.1.19, 3.6.1.6, 3.6.1.9
   H2O + dCDP <=> H(+) + dCMP(2-) + phosphate  (intracellular)
   Genes: CLIBASIA_01710
   KEGG R01667